SRR9222072.asm1 (Gibbons-Lab/2021_microbiome_course_data): Xenobiotic tolerance
Organism: an organism or community that the file does not name
10 reactions and 1 gene.
The model file names no subsystems; reactions are grouped by the subsystem or pathway that their identifiers have in BiGG, VMH, KEGG or MetaCyc, so a group may be only a fragment of its pathway.

reaction | equation | compartment | EC | gene rule | PMID
TNT nitroreductase 4 Hydroxylamino 2 6 dinitrotoluene | H+ + 2 NADPH + 2 4 6 Trinitrotoluene -> 4 Hydroxylamino 2 6 dinitrotoluene + H2O + 2 NADP+ | cytosol | - | k79_121_109 | -
2 4 6 dinitrotoluene meisenheimer dihydrideTNT derived hydroxylamines condensation | 4 Hydroxylamino 2 6 dinitrotoluene + 2 4 6 trinitrotoluene Meisenheimer dihydride complex -> N N bis 3 5 dinitrotolyl amine + H2O + Nitrite | cytosol | - | none (spontaneous) | -
N N bis 3 5 dinitrotolyl  amine extrusion pump | N N bis 3 5 dinitrotolyl amine [cytosol] + H+ [periplasm] -> N N bis 3 5 dinitrotolyl amine [extracellular space] + H+ [cytosol] | several | - | - | -
TNT nitroreductase 4 Hydroxylamino 2 6 dinitrotoluene | H+ + 2 NADH + 2 4 6 Trinitrotoluene -> 4 Hydroxylamino 2 6 dinitrotoluene + H2O + 2 NAD+ | cytosol | - | k79_121_109 | -
TNT nitroreductase 2 Hydroxylamino 4 6 dinitrotoluene | H+ + 2 NADPH + 2 4 6 Trinitrotoluene -> 2 Hydroxylamino 4 6 dinitrotoluene + H2O + 2 NADP+ | cytosol | - | k79_121_109 | -
2 4 6 dinitrotoluene meisenheimer dihydrideTNT derived hydroxylamines condensation | 2 Hydroxylamino 4 6 dinitrotoluene + 2 4 6 trinitrotoluene Meisenheimer dihydride complex -> N 2 methyl 3 5 dinitrophenyl 4 methyl 3 5 dinitroaniline + H2O + Nitrite | cytosol | - | none (spontaneous) | -
N  2 methyl 3 5 dinitrophenyl  4 methyl 3 5 dinitroaniline extrusion pump | N 2 methyl 3 5 dinitrophenyl 4 methyl 3 5 dinitroaniline [cytosol] + H+ [periplasm] -> N 2 methyl 3 5 dinitrophenyl 4 methyl 3 5 dinitroaniline [extracellular space] + H+ [cytosol] | several | - | - | -
TNT nitroreductase 2 Hydroxylamino 4 6 dinitrotoluene | H+ + 2 NADH + 2 4 6 Trinitrotoluene -> 2 Hydroxylamino 4 6 dinitrotoluene + H2O + 2 NAD+ | cytosol | - | k79_121_109 | -
TNT nitroreductase Meisenheimer monohydride complex forming | H+ + NADPH + 2 2 4 6 Trinitrotoluene -> NADP+ + 2 2 4 6 Trinitrotoluene Meisenheimer monohydride complex | cytosol | - | k79_121_109 | -
TNT nitroreductase Meisenheimer dihydride complex forming | H+ + NADPH + 2 2 4 6 Trinitrotoluene Meisenheimer monohydride complex -> NADP+ + 2 2 4 6 trinitrotoluene Meisenheimer dihydride complex | cytosol | - | k79_121_109 | -